reductive TCA cycle I in an organism or community that the file does not name
Subsystem of SGB_010 (petemeng/metagenomics-best-practices), a genome-scale metabolic model of an organism or community that the file does not name. It holds 16 reactions and 13 genes.

1. Isocitrate:NADP+ oxidoreductase (decarboxylating), EC 1.1.1.42
   NADP + Isocitrate -> CO2 + NADPH + 2-Oxoglutarate  (cytosol)
   Genes: SGB_010__k141_19177_121 or SGB_010__k141_42662_100

2. 2-oxoglutarate synthase, EC 1.2.7.3
   H+ + CO2 + Succinyl-CoA + 2 Reducedferredoxin <-> 2-Oxoglutarate + CoA + 2 Oxidizedferredoxin  (cytosol)
   Genes: SGB_010__k141_34457_9 and SGB_010__k141_7626_235 and SGB_010__k141_7626_236

3. pyruvate ferredoxin oxidoreductase, EC 1.2.7.1
   H+ + CO2 + Acetyl-CoA + 2 Reducedferredoxin <-> Pyruvate + CoA + 2 Oxidizedferredoxin  (cytosol)
   Genes: SGB_010__k141_34457_20 and SGB_010__k141_34457_22 and SGB_010__k141_34457_23

4. Pyruvate:carbon-dioxide ligase (ADP-forming), EC 6.4.1.1
   Pyruvate + ATP + H2CO3 -> Phosphate + H+ + ADP + Oxaloacetate  (cytosol)
   Genes: SGB_010__k141_33110_14 and SGB_010__k141_33110_16

5. (S)-malate:NAD+ oxidoreductase, EC 1.1.1.37
   NAD + L-Malate <-> H+ + NADH + Oxaloacetate  (cytosol)
   Genes: SGB_010__k141_47662_6

6. PDH2, EC 1.2.7.1
   2 H+ + Pyruvate + FMN + CoA -> CO2 + Acetyl-CoA + FMNH2  (cytosol)
   Genes: SGB_010__k141_34457_20 and SGB_010__k141_34457_22 and SGB_010__k141_34457_23

7. 2-oxobutanoate:ferredoxin 2-oxidoreductase (CoA-propionylating), EC 1.2.7.1
   CoA + 2-Oxobutyrate + 2 Oxidizedferredoxin -> H+ + CO2 + Propionyl-CoA + 2 Reducedferredoxin  (cytosol)
   Genes: SGB_010__k141_34457_20 and SGB_010__k141_34457_22 and SGB_010__k141_34457_23

8. Succinate:CoA ligase (ADP-forming), EC 6.2.1.5
   ATP + CoA + Succinate <-> Phosphate + ADP + Succinyl-CoA  (cytosol)
   Genes: SGB_010__k141_21780_45 and SGB_010__k141_33110_32

9. Isocitrate:NADP+ oxidoreductase (decarboxylating), EC 1.1.1.42
   NADP + Isocitrate <-> H+ + NADPH + Oxalosuccinate  (cytosol)
   Genes: SGB_010__k141_19177_121 or SGB_010__k141_42662_100

10. oxalosuccinate carboxy-lyase (2-oxoglutarate-forming), EC 1.1.1.42
   H+ + Oxalosuccinate -> CO2 + 2-Oxoglutarate  (cytosol)
   Genes: SGB_010__k141_19177_121 or SGB_010__k141_42662_100

11. Isocitrate:NADP+ oxidoreductase, EC 1.1.1.42
   NADP + D-threo-Isocitric acid <-> H+ + NADPH + Oxalosuccinate  (cytosol)
   Genes: SGB_010__k141_19177_121 or SGB_010__k141_42662_100

12. Isocitrate:NADP+ oxidoreductase, EC 1.1.1.42
   NADP + D-erythro-Isocitric acid <-> H+ + NADPH + Oxalosuccinate  (cytosol)
   Genes: SGB_010__k141_19177_121 or SGB_010__k141_42662_100

13. Itaconate:CoA ligase (ADP-forming), EC 6.2.1.5
   H+ + ATP + CoA + Itaconate <-> Phosphate + ADP + Itaconyl-CoA  (cytosol)
   Genes: SGB_010__k141_21780_45 and SGB_010__k141_33110_32

14. 3-(3,5-Diiodo-4-hydroxyphenyl)lactate:NAD+ oxidoreductase, EC 1.1.1.37
   NAD + 3-(3,5-Diiodo-4-hydroxyphenyl)lactate <-> H+ + NADH + 3,5-Diiodo-4-hydroxyphenylpyruvate  (cytosol)
   Genes: SGB_010__k141_47662_6

15. Isocitrate:NADP+ oxidoreductase (decarboxylating), EC 1.1.1.42
   NADP + D-threo-Isocitric acid -> CO2 + NADPH + 2-Oxoglutarate  (cytosol)
   Genes: SGB_010__k141_19177_121 or SGB_010__k141_42662_100

16. Isocitrate:NADP+ oxidoreductase (decarboxylating), EC 1.1.1.42
   NADP + D-erythro-Isocitric acid -> CO2 + NADPH + 2-Oxoglutarate  (cytosol)
   Genes: SGB_010__k141_19177_121 or SGB_010__k141_42662_100